One subsystem of SRR9222096.asm1 (Gibbons-Lab/2021_microbiome_course_data), a genome-scale metabolic model of an organism or community that the file does not name: 8 reactions and 2 genes.
The model file names no subsystems; reactions are grouped by the subsystem or pathway that their identifiers have in BiGG, VMH, KEGG or MetaCyc, so a group may be only a fragment of its pathway.

1. NADH hydratase
   H2O + NADH → (R)-NADHX  (cytosol)
   Genes: k141_477_90 (can also be spontaneous)

2. NADHX epimerase
   Adenosine 5'-(3-{5-[(2S)-5-carbamoyl-2-hydroxy-3,4-dihydropyridin-1-yl]-5-deoxy-?-D-ribofuranosyl} dihydrogen diphosphate) ⇌ (R)-NADHX  (cytosol)
   Genes: k141_271_1

3. NADH hydratase
   H2O + NADH → Adenosine 5'-(3-{5-[(2S)-5-carbamoyl-2-hydroxy-3,4-dihydropyridin-1-yl]-5-deoxy-?-D-ribofuranosyl} dihydrogen diphosphate)  (cytosol)
   Genes: k141_477_90 (can also be spontaneous)

4. NADHX dehydratase
   ADP + Adenosine 5'-(3-{5-[(2S)-5-carbamoyl-2-hydroxy-3,4-dihydropyridin-1-yl]-5-deoxy-?-D-ribofuranosyl} dihydrogen diphosphate) → AMP + H+ + NADH + Phosphate  (cytosol)
   Genes: k141_271_1

5. NADPH hydratase
   H2O + NADPH → (R)-NADPHX  (cytosol)
   Genes: k141_477_90 (can also be spontaneous)

6. NADPHX epimerase
   (R)-NADPHX ⇌ (S)-NADPHX  (cytosol)
   Genes: k141_271_1

7. NADPHX dehydratase
   ADP + (S)-NADPHX → AMP + H+ + NADPH + Phosphate  (cytosol)
   Genes: k141_271_1

8. NADPH hydratase
   H2O + NADPH → (S)-NADPHX  (cytosol)
   Genes: k141_477_90 (can also be spontaneous)

Subsystem: Metabolite Repair